Cardiolipin Biosynthesis CL(i-12:0/i-12:0/18:2(9Z,11Z)/i-19:0) (SMP0051075, PW051983)

Organism: Homo sapiens
Category: Metabolite Pathway / Disease

Steps:
1. NADH + Dihydroxyacetone phosphate + Hydrogen Ion => NAD + Glycerol 3-phosphate; catalyst: Glycerol-3-phosphate dehydrogenase [NAD(+)], cytoplasmic (GPD1)
2. Isododecanoyl-CoA + Glycerol 3-phosphate => Coenzyme A + LPA(i-12:0/0:0); catalyst: Glycerol-3-phosphate acyltransferase 1, mitochondrial (GPAM)
3. LPA(i-12:0/0:0) + Isododecanoyl-CoA => Coenzyme A + PA(i-12:0/i-12:0); catalyst: 1-acyl-sn-glycerol-3-phosphate acyltransferase epsilon (AGPAT5)
4. PA(i-12:0/i-12:0) + Cytidine triphosphate => Pyrophosphate + CDP-DG(i-12:0/i-12:0); catalyst: Phosphatidate cytidylyltransferase 2 (CDS2); EC 2.7.7.41
5. CDP-DG(i-12:0/i-12:0) + Glycerol 3-phosphate => Cytidine monophosphate + PGP(i-12:0/i-12:0); catalyst: CDP-diacylglycerol--glycerol-3-phosphate 3-phosphatidyltransferase, mitochondrial (PGS1); EC 2.7.8.5
6. Water + PGP(i-12:0/i-12:0) => PG(i-12:0/i-12:0) + Phosphate; catalyst: Phosphatidylglycerophosphatase and protein-tyrosine phosphatase 1 (PTPMT1)
7. PG(i-12:0/i-12:0) + CDP-DG(18:2(9Z,11Z)/i-19:0) => Cytidine monophosphate + CL(i-12:0/i-12:0/18:2(9Z,11Z)/i-19:0); catalyst: Cardiolipin synthase (CRLS1)

Linked pathways:
Glycolysis via Dihydroxyacetone phosphate

Proteins:
Phosphatidate cytidylyltransferase 2 (CDS2, O95674); Cardiolipin synthase (CRLS1, Q9UJA2); CDP-diacylglycerol--glycerol-3-phosphate 3-phosphatidyltransferase, mitochondrial (PGS1, Q32NB8); Glycerol-3-phosphate acyltransferase 1, mitochondrial (GPAM, Q9HCL2); Glycerol-3-phosphate dehydrogenase [NAD(+)], cytoplasmic (GPD1, P21695); Phosphatidylglycerophosphatase and protein-tyrosine phosphatase 1 (PTPMT1, Q8WUK0); 1-acyl-sn-glycerol-3-phosphate acyltransferase epsilon (AGPAT5, Q9NUQ2)

Metabolites:
CDP-DG(18:2(9Z,11Z)/i-19:0); CDP-DG(i-12:0/i-12:0); CL(i-12:0/i-12:0/18:2(9Z,11Z)/i-19:0); Coenzyme A; Cytidine monophosphate; Cytidine triphosphate; Dihydroxyacetone phosphate; Glycerol 3-phosphate; Hydrogen Ion; Isododecanoyl-CoA; LPA(i-12:0/0:0); NAD; NADH; PA(i-12:0/i-12:0); PG(i-12:0/i-12:0); PGP(i-12:0/i-12:0); Phosphate; Pyrophosphate; Water

Summary:
Cardiolipin (CL) is an important component of the inner mitochondrial membrane where it constitutes about 20% of the total lipid composition. It is essential for the optimal function of numerous enzymes that are involved in mitochondrial energy metabolism. (Wikipedia) Cardiolipin biosynthesis occurs mainly in the mitochondria, but there also exists an alternative synthesis route for CDP-diacylglycerol that takes place in the endoplasmic reticulum. This second route may supplement this pathway. All membrane-localized enzymes are coloured dark green in the image. First, dihydroxyacetone phosphate (or glycerone phosphate) from glycolysis is used by the cytosolic enzyme glycerol-3-phosphate dehydrogenase [NAD(+)] to synthesize sn-glycerol 3-phosphate. Second, the mitochondrial outer membrane enzyme glycerol-3-phosphate acyltransferase esterifies an acyl-group to the sn-1 position of sn-glycerol 3-phosphate to form 1-acyl-sn-glycerol 3-phosphate (lysophosphatidic acid or LPA). Third, the enzyme 1-acyl-sn-glycerol-3-phosphate acyltransferase converts LPA into phosphatidic acid (PA or 1,2-diacyl-sn-glycerol 3-phosphate) by esterifying an acyl-group to the sn-2 position of the glycerol backbone. PA is then transferred to the inner mitochondrial membrane to continue cardiolipin synthesis. Fourth, magnesium-dependent phosphatidate cytidylyltransferase catalyzes the conversion of PA into CDP-diacylglycerol. Fifth, CDP-diacylglycerol--glycerol-3-phosphate 3-phosphatidyltransferase synthesizes phosphatidylglycerophosphate (PGP). Sixth, phosphatidylglycerophosphatase and protein-tyrosine phosphatase dephosphorylates PGP to form phosphatidylglycerol (PG). Last, cardiolipin synthase catalyzes the synthesis of cardiolipin by transferring a phosphatidyl group from a second CDP-diacylglycerol to PG. It requires a divalent metal cation cofactor. Newly synthesized cardiolipins undergo remodeling, a process carried out by the enzyme tafazzin. A mutated tafazzin gene disrupts this post-synthetic remodeling and causes Barth syndrome (BTHS), an X-linked human disease (PMID: 16973164). BTHS patients seem to lack acyl specificity and consequently, many potential cardiolipin species can exist (PMID: 16226238).

References:
PMID 16678169, PMID 21173190, PMID 22409430, PMID 18238778, PMID 16460752, PMID 24549054, PMID 7772607, PMID 14702039, PMID 17974005